GCA_003315195.1 (dienerlab/2026_strain_course): methylaspartate cycle
Organism: an organism or community that the file does not name
19 reactions and 7 genes.

1. (S)-malate:NAD+ oxidoreductase (rxn00248_c0), EC 1.1.1.37
   NAD + L-Malate <-> H+ + NADH + Oxaloacetate  (cytosol)
   Genes: QNRV01000007_1_68

2. (S)-malate hydro-lyase (fumarate-forming) (rxn00799_c0), EC 4.2.1.2
   L-Malate <-> H2O + Fumarate  (cytosol)
   Genes: QNRV01000001_1_209 or QNRV01000004_1_26 or QNRV01000033_1_6

3. fumarate reductase (rxn08527_c0), EC 1.3.5.1
   Fumarate + Menaquinol 8 -> Succinate + Menaquinone 8  (cytosol)
   Genes: QNRV01000004_1_27 or QNRV01000004_1_28

4. Succinate:CoA ligase (ADP-forming) (rxn00285_c0), EC 6.2.1.5
   ATP + CoA + Succinate <-> Phosphate + ADP + Succinyl-CoA  (cytosol)

5. fumarate reductase complex (i.e. FRD, involved in anaerobic respiration, repressed in aerobic respiration) (rxn09272_c0), EC 1.3.5.1
   Succinate + Ubiquinone-8 -> Fumarate + Ubiquinol-8  (cytosol)
   Genes: QNRV01000004_1_27 or QNRV01000004_1_28

6. fumarate reductase (rxn08528_c0), EC 1.3.5.1
   Fumarate + 2-Demethylmenaquinol 8 -> Succinate + 2-Demethylmenaquinone 8  (cytosol)
   Genes: QNRV01000004_1_27 or QNRV01000004_1_28

7. Succinic dehydrogenase (rxn09417_c0), EC 1.3.5.1
   Succinate + Ubiquinone-6 -> Fumarate + Ubiquinol-6  (cytosol)
   Genes: QNRV01000004_1_27 or QNRV01000004_1_28

8. fumarate reductase (rxn10619_c0), EC 1.3.5.1
   Fumarate + Menaquinol6 -> Succinate + Menaquinone6  (cytosol)
   Genes: QNRV01000004_1_27 or QNRV01000004_1_28

9. succinate dehydrogenase (menaquinol 7:0 proton) (rxn13706_c0), EC 1.3.5.1
   Fumarate [cytosol] + mql7 [extracellular space] <-> Succinate [cytosol] + Menaquinone 7 [extracellular space]
   Genes: QNRV01000004_1_27 or QNRV01000004_1_28

10. succinate dehydrogenase (methylmenaquinol 7: 0proton) (rxn13707_c0), EC 1.3.5.1
   Fumarate [cytosol] + methymenaquinol 7 [extracellular space] -> Succinate [cytosol] + methylmenaquinone 7 [extracellular space]
   Genes: QNRV01000004_1_27 or QNRV01000004_1_28

11. citrate hydroxymutase (rxn00973_c0), EC 4.2.1.3
   Citrate <-> Isocitrate  (cytosol)
   Genes: QNRV01000012_1_10

12. isocitrate hydro-lyase (cis-aconitate-forming) (rxn01388_c0), EC 4.2.1.3
   Isocitrate <-> H2O + cis-Aconitate  (cytosol)
   Genes: QNRV01000012_1_10

13. citrate hydro-lyase (cis-aconitate-forming) (rxn00974_c0), EC 4.2.1.3
   Citrate <-> H2O + cis-Aconitate  (cytosol)
   Genes: QNRV01000012_1_10

14. isocitrate hydro-lyase (cis-aconitate-forming) (rxn15280_c0), EC 4.2.1.3
   D-threo-Isocitric acid <-> H2O + cis-Aconitate  (cytosol)
   Genes: QNRV01000012_1_10

15. isocitrate hydro-lyase (cis-aconitate-forming) (rxn15281_c0), EC 4.2.1.3
   D-erythro-Isocitric acid <-> H2O + cis-Aconitate  (cytosol)
   Genes: QNRV01000012_1_10

16. Itaconate:CoA ligase (ADP-forming) (rxn01731_c0), EC 6.2.1.5
   H+ + ATP + CoA + Itaconate <-> Phosphate + ADP + Itaconyl-CoA  (cytosol)

17. 3-(3,5-Diiodo-4-hydroxyphenyl)lactate:NAD+ oxidoreductase (rxn02459_c0), EC 1.1.1.37
   NAD + 3-(3,5-Diiodo-4-hydroxyphenyl)lactate <-> H+ + NADH + 3,5-Diiodo-4-hydroxyphenylpyruvate  (cytosol)
   Genes: QNRV01000007_1_68

18. citrate hydroxymutase (rxn15171_c0), EC 4.2.1.3
   Citrate <-> D-threo-Isocitric acid  (cytosol)
   Genes: QNRV01000012_1_10

19. citrate hydroxymutase (rxn15172_c0), EC 4.2.1.3
   Citrate <-> D-erythro-Isocitric acid  (cytosol)
   Genes: QNRV01000012_1_10